Organism: Saccharomyces cerevisiae
Category: Metabolite Pathway / Metabolic

Description:
The biosynthesis of cardiolipin (CL) begins in the endoplasmic reticulum. Glycerone phosphate interacts with an NADPH resulting in the release of NADP and glycerol 3-phosphate. Glycerol 3-phosphate reacts with glycerol-3-phosphate O-acyltransferase resulting in the release of 1-acyl-sn-glycerol 3-phosphate (lysophosphatidic acid or LysoPA). The resulting compound reacts with an acyl-CoA via lysophosphatidate acyltransferase, resulting in the release of a phosphatidic acid (PA or 1,2-diacyl-sn-glycerol 3-phosphate). Phosphatidic acid is transported to the mitochondrial outer membrane. Once in, it gets transported into the mitochondrial inner membrane. The phosphatidic acid reacts with cytidine triphosphate through a phosphatidate cytidyltransferase resulting in the release of a CDP-diacylglycerol (CDP-DG). The resulting compound reacts with a glycerol 3-phosphate through a CDP-diacylglycerol-glycerol-3-phosphate 3-phosphatidyltransferase resulting in the release of cytidine monophosphate and phosphatidylglycerophosphate (PGP). PGP reacts with phosphatidylglycerophosphatase GEP4 resulting in the release of phosphatidylglycerol (PG). PG reacts with a CDP-DG through a cardiolipin synthase resulting in the release of CL and cytidine monophosphate. Cardiolipin remodelling begins with the removal of an acyl chain to form 1-monolysocardiolipin (1-MLCL) via the lipase Cld1p. This is followed by the enzyme Taz1p transferring an acyl chain from a phospholipid (e.g. phosphatidylcholine) to reform cardiolipin.

Proteins:
Glycerol-3-phosphate O-acyltransferase 2 (GPT2, P36148); Glycerol-3-phosphate O-acyltransferase 1 (SCT1, P32784); acyl-CoA:lyso-phospholipid acyltransferase (ALE1, Q08548); Probable 1-acyl-sn-glycerol-3-phosphate acyltransferase (SLC1, P33333); Lipase 4 (TGL4, P36165); Lysophosphatidic acid:oleoyl-CoA acyltransferase 1 (LOA1, Q06508); Lipase 5 (TGL5, Q12043); CDP-diacylglycerol--glycerol-3-phosphate 3-phosphatidyltransferase (PGS1, P25578); Phosphatidate cytidylyltransferase, mitochondrial (TAM41, P53230); Phosphatidylglycerophosphatase GEP4, mitochondrial (GEP4, P38812); Protein UPS1, mitochondrial (UPS1, Q05776); Mitochondrial distribution and morphology protein 34 (MDM34, P53083); Phosphatidate cytidylyltransferase (CDS1, P38221); Mitochondrial distribution and morphology protein 35 (MDM35, O60200); Maintenance of mitochondrial morphology protein 1 (MMM1, P41800); Mitochondrial distribution and morphology protein 10 (MDM10, P18409); Mitochondrial distribution and morphology protein 12 (MDM12, Q92328); Cardiolipin synthase (CMP-forming) (CRD1, Q07560); lipase Cldp1 (CENPK1137D_3078, N1P9W4); transacylase Taz1p (CENPK1137D_1833, N1NWI7)

Metabolites:
(2E)-Hexadecenoyl-CoA; 1-MLCL(0:0/16:0/16:0/16:0); 1-palmitoylglycerol 3-phosphate; 2-MLCL(16:0/16:0/16:0/0:0); CDP-DG(14:1(11Z)/14:1(11Z)); CDP-DG(14:1(11Z)/26:0); CL(14:1(11Z)/14:1(11Z)/14:1(11Z)/26:0); Coenzyme A; Cytidine monophosphate; Cytidine triphosphate; Glycerol 3-phosphate; Glycerone phosphate; Hydrogen Ion; NADP; NADPH; PA(14:1(11Z)/14:1(11Z)); PG(16:0/16:0); PGP(16:0/16:0); Palmityl-CoA; Phosphate; Pyrophosphate; Water

Reactions and transport:
1. Hydrogen Ion + Glycerone phosphate + NADPH => NADP + Glycerol 3-phosphate
2. (2E)-Hexadecenoyl-CoA + Glycerol 3-phosphate => Coenzyme A + 1-palmitoylglycerol 3-phosphate; catalysed by Glycerol-3-phosphate O-acyltransferase (GPT2, SCT1)
3. Palmityl-CoA + 1-palmitoylglycerol 3-phosphate => Coenzyme A + PA(14:1(11Z)/14:1(11Z)); catalysed by oleoyl-CoA: lysophosphatidate acyltransferase (LOA1, ALE1, TGL4, SLC1, TGL5)
4. Transport: PA(14:1(11Z)/14:1(11Z)) [Mitochondrial Outer Membrane] => PA(14:1(11Z)/14:1(11Z)) [Inner Membrane]; transporter: Ups1/Mdm35p heterodimer (UPS1, MDM35)
5. Transport: PA(14:1(11Z)/14:1(11Z)) [Endoplasmic Reticulum] => PA(14:1(11Z)/14:1(11Z)) [Mitochondrial Outer Membrane]; transporter: ERMES COMPLEX (MMM1, MDM12, MDM10, MDM34)
6. Cytidine triphosphate + PA(14:1(11Z)/14:1(11Z)) + Hydrogen Ion => Pyrophosphate + CDP-DG(14:1(11Z)/14:1(11Z)); catalysed by Phosphatidate cytidylyltransferase (CDS1, TAM41); EC 2.7.7.41
7. CDP-DG(14:1(11Z)/14:1(11Z)) + Glycerol 3-phosphate => Cytidine monophosphate + PGP(16:0/16:0) + Hydrogen Ion; catalysed by CDP-diacylglycerol--glycerol-3-phosphate 3-phosphatidyltransferase (PGS1); EC 2.7.8.5
8. Water + PGP(16:0/16:0) => PG(16:0/16:0) + Phosphate; catalysed by Phosphatidylglycerophosphatase GEP4, mitochondrial (GEP4); EC 3.1.3.27
9. PG(16:0/16:0) + CDP-DG(14:1(11Z)/26:0) => Cytidine monophosphate + Hydrogen Ion + CL(14:1(11Z)/14:1(11Z)/14:1(11Z)/26:0); catalysed by Cardiolipin synthase (CMP-forming) (CRD1); EC 2.7.8.41
10. CL(14:1(11Z)/14:1(11Z)/14:1(11Z)/26:0) => CL(14:1(11Z)/14:1(11Z)/14:1(11Z)/26:0) (the change is not specified)
11. CL(14:1(11Z)/14:1(11Z)/14:1(11Z)/26:0) => 1-MLCL(0:0/16:0/16:0/16:0); catalysed by lipase Cldp1 (CENPK1137D_3078)
12. 1-MLCL(0:0/16:0/16:0/16:0) => 2-MLCL(16:0/16:0/16:0/0:0)
13. 2-MLCL(16:0/16:0/16:0/0:0) => 2-MLCL(16:0/16:0/16:0/0:0) (the change is not specified)
14. 2-MLCL(16:0/16:0/16:0/0:0) => CL(14:1(11Z)/14:1(11Z)/14:1(11Z)/26:0); catalysed by transacylase Taz1p (CENPK1137D_1833)

References:
PMID 8196651, PMID 7961476, PMID 15210723, PMID 7476212, PMID 8789261, PMID 9169874, PMID 11544256, PMID 8196765, PMID 24374639, PMID 7608137, PMID 1332308, PMID 8972579, PMID 8203164

Pathway: Cardiolipin Biosynthesis CL(14:1(11Z)/14:1(11Z)/14:1(11Z)/26:0) (SMP0008477, PW009335)